One subsystem of SRR9222477.asm1 (Gibbons-Lab/2021_microbiome_course_data), a genome-scale metabolic model of an organism or community that the file does not name: 5 reactions and 9 genes.
The model file names no subsystems; reactions are grouped by the subsystem or pathway that their identifiers have in BiGG, VMH, KEGG or MetaCyc, so a group may be only a fragment of its pathway.

- Fumarate + Menaquinol 6 → Menaquinone 6 + Succinate in the cytosol. FRD5 (EC 1.3.99.1), no gene assigned. MetaNetX MNXR99640.
- 2-Oxoglutarate + CoA + Oxidized ferredoxin → H+ + CO2 + Reduced ferredoxin + Succinyl-CoA in the cytosol. 2-oxoglutarate synthase (rev) (EC 1.2.7.3), encoded by k141_71_126 and k141_71_127 and k141_99_43. MetaNetX MNXR102196.
- ATP + Bicarbonate + Pyruvate → ADP + H+ + Oxaloacetate + Phosphate in the cytosol. Pyruvate carboxylase (EC 6.4.1.1), encoded by k141_182_10 or k141_193_78 or (k141_193_78 and k141_65_39). Rhea 20844, 20845; KEGG R00344; MetaNetX MNXR102391.
- Dihydrolipoamide + NAD+ → H+ + Lipoamide + NADH in the cytosol. Pyruvate dehydrogenase (dihydrolipoamide dehydrogenase) reversible (EC 1.8.1.4), encoded by k141_177_27 or k141_50_162 or k141_65_130. Rhea 33059, 33060; KEGG R01698; MetaNetX MNXR100066.
- 2-Oxoglutarate + H+ + Lipoamide ⇌ CO2 + S Succinyldihydrolipoamide in the cytosol. Oxoglutarate dehydrogenase (lipoamide) (EC 1.2.4.2), no gene assigned. MetaNetX MNXR95657.

Subsystem: TCA cycle